Vitamin B6 metabolism in Salmonella enterica subsp enterica serovar Agona str 27 O 98
Subsystem of AGORA2 Salmonella enterica subsp enterica serovar Agona str 27 O 98, a genome-scale metabolic model of Salmonella enterica subsp enterica serovar Agona str 27 O 98, version 2.01. It holds 15 reactions and 22 genes.

reaction | equation | compartment | EC | gene rule | PMID
Erythrose 4-phosphate dehydrogenase | D-Erythrose 4-phosphate + H2O + NAD+ ⇌ 4-Phospho-D-erythronate + 2 H+ + NADH | cytosol | 1.2.1.72 | (SA27_RS15505 or SA27_RS16740) or (SA27_RS07150 or WP_000218338.1) | -
Erythronate 4-phosphate (4per) dehydrogenase | 4-Phospho-D-erythronate + NAD+ ⇌ H+ + NADH + 2-Oxo-3-hydroxy-4-phosphobutanoate | cytosol | 1.1.1.290 | 1265645.3.2249_3.peg | -
O-Phospho-4-hydroxy-L-threonine:2-oxoglutarate aminotransferase | L-glutamate + 2-Oxo-3-hydroxy-4-phosphobutanoate ⇌ 2-Oxoglutarate + O-Phospho-4-hydroxy-L-threonine | cytosol | 2.6.1.52 | 1265645.3.1759.peg | -
4-Hydroxy-L-threonine synthase | H2O + O-Phospho-4-hydroxy-L-threonine → 4-Hydroxy-L-threonine + phosphate | cytosol | 4.2.3.1 | WP_000781110.1 or SA27_RS22280 | -
NAD-dependent threonine 4-phosphate dehydrogenase | NAD+ + O-Phospho-4-hydroxy-L-threonine ⇌ 2-Amino-3-oxo-4-phosphonooxybutyrate + H+ + NADH | cytosol | 1.1.1.262 | 1265645.3.231_6.peg | -
4-hydroxythreonine-4-phosphate dehydrogenase | 2-Amino-3-oxo-4-phosphonooxybutyrate + H+ → 3-Amino-2-oxopropyl phosphate + CO2 | cytosol | 1.1.1.262 | WP_000448751.1 or SA27_RS24505 or SA27_RS07945 | -
pyridoxine 5-phosphate synthase | 3-Amino-2-oxopropyl phosphate + 1-deoxy-D-xylulose 5-phosphate → 2 H2O + H+ + Pyridoxine 5-phosphate + phosphate | cytosol | 2.6.99.2 | 1265645.3.3269.peg | -
Pyridoxine 5-Phosphate Oxidase | O2 + Pyridoxine 5-phosphate → Hydrogen peroxide + Pyridoxal 5-phosphate | cytosol | 1.4.3.5 | 1265645.3.422.peg | -
Pyridoxal 5-Phosphate Phosphatase | H2O + Pyridoxal 5-phosphate → phosphate + Pyridoxal | cytosol | 3.1.3.74 | 1265645.3.2686_16.peg | -
Pyridoxal Kinase | ATP + Pyridoxal → ADP + H+ + Pyridoxal 5-phosphate | cytosol | 2.7.1.35 | 1265645.3.4055_11.peg or 1265645.3.424_11.peg | -
pyridoxine 5-phosphate oxidase (anaerboic | NAD+ + Pyridoxine 5-phosphate → H+ + NADH + Pyridoxal 5-phosphate | cytosol | 1.4.3.5 | - | -
4-(phosphonooxy)threonine:NAD oxidoreductase | NAD+ + O-Phospho-4-hydroxy-L-threonine ⇌ 3-Amino-2-oxopropyl phosphate + CO2 + NADH | cytosol | - | WP_000448751.1 or SA27_RS24505 or SA27_RS07945 | -
Pyridoxamine Kinase | ATP + Pyridoxamine → ADP + H+ + Pyridoxamine 5-phosphate | cytosol | 2.7.1.35 | (SA27_RS08830 or SA27_RS25140) or (SA27_RS22275 or WP_000241685.1) | -
Pyridoxamine 5-Phosphate Oxidase | H2O + O2 + Pyridoxamine 5-phosphate → Hydrogen peroxide + Ammonium + Pyridoxal 5-phosphate | cytosol | 1.4.3.5 | SA27_RS08820 | -
Pyridoxine Kinase | ATP + Pyridoxine → ADP + H+ + Pyridoxine 5-phosphate | cytosol | 2.7.1.35 | (SA27_RS08830 or SA27_RS25140) or (SA27_RS22275 or WP_000241685.1) | -